Arabidopsis (sysbiolux/ISB705MetabolicNetworkModeling): Sphingolipid metabolism
Organism: Arabidopsis thaliana
12 reactions and 79 genes.
The model file names no subsystems; reactions are grouped by the subsystem or pathway that their identifiers have in BiGG, VMH, KEGG or MetaCyc, so a group may be only a fragment of its pathway.

1. Palmitoyl-CoA:L-serine C-palmitoyltransferase (decarboxylating)
   H+ + L-Serine + Palmitoyl-CoA ⇌ CoA + CO2 + 3-Dehydrosphinganine  (cytoplasm)
   Genes: (SPT1 and AT3G48790) or LCB2

2. Sphinganine:NADP+ 3-oxidoreductase
   H+ + NADPH + 3-Dehydrosphinganine ⇌ NADP+ + Sphinganine  (cytoplasm)

3. N-acylsphingosine amidohydrolase
   Fatty acid + Sphinganine ⇌ H2O + Dihydroceramide  (cytoplasm)

4. Myrtenol dehydrogenase
   Oxygen + Dihydroceramide + Hydrogen-donor ⇌ 2 H2O + N-Acylsphingosine + Hydrogen-acceptor  (cytoplasm)
   Genes: (CYP78A8 or CYP86A4 or CYP77B1 or CYP71A18 or CYP71B28 or CYP71B29 or CYP78A5 or CYP71A12 or CYP90D1 or CYP71B16 or CYP71B17 or CYP71B19 or CYP71B21 or CYP71B22 or CYP71B23 or CYP71B3 or CYP71B24 or CYP71B25 or CYP71B4 or CYP71B26 or CYP71B34 or CYP71B35 or CYP71B36 or PAD3 or BR6OX2 or CYP71B38 or CYP76G1 or CYP71B5 or CYP71B30P or CYP71B31 or CYP94D2 or CYP71A19 or CYP71A20 or CYP705A2 or CYP705A3 or CYP82C4 or CYP81H1 or CYP81D5 or CYP81D4 or CYP81D3 or CYP81D2 or CYP81D8 or CYP81F3 or CYP81F4 or CYP91A2 or CYP77A9 or CYP77A4 or CPD or CYP78A7 or CYP86B1 or CYP71A15 or CYP71A14 or CYP71B11 or CYP71B12 or CYP71B13 or CYP71B14 or CYP81D1 or BR6OX1 or CYP71A16 or CYP96A4 or CYP81F2 or CYP71B10 or CYP86A1) or LYC or BT2 or DES-1-LIKE or FAH1 or ROT3 or CYP84A4 or BR6OX1 or LUT2

5. ATP:ceramide 1-phosphotransferase
   2 H+ + ADP + Ceramide 1-phosphate ⇌ ATP + N-Acylsphingosine  (cytoplasm)

6. 3-sn-phosphatidate phosphohydrolase
   H2O + Sphinganine 1-phosphate ⇌ Orthophosphate + Sphinganine  (cytoplasm)
   Genes: AT1G28090

7. Sphinganine-1-phosphate pamlmitaldehyde-lyase
   Sphinganine 1-phosphate ⇌ Ethanolamine phosphate + Hexadecanal  (cytoplasm)
   Genes: DPL1

8. sphingosine-1-phosphate palmitaldehyde-lyase
   Sphingosine 1-phosphate ⇌ Ethanolamine phosphate + Hexadecenal  (cytoplasm)
   Genes: DPL1

9. Digalactosylceramide galactohydrolase
   H2O + Digalactosylceramide ⇌ D-Galactose + Galactosylceramide  (cytoplasm)
   Genes: AT3G56310

10. beta-D-Galactosyl-1,4-beta-D-glucosylceramide galactohydrolase
   H2O + beta-D-Galactosyl-1,4-beta-D-glucosylceramide ⇌ D-Galactose + Glucosylceramide  (cytoplasm)
   Genes: BGAL2 or AT3G54440

11. 5alpha-Cholest-7-en-3beta-ol delta7-delta8-isomerase
   UDP-D-galactose + Glucosylceramide ⇌ H+ + UDP + beta-D-Galactosyl-1,4-beta-D-glucosylceramide  (cytoplasm)
   Genes: CALS1

12. 3-sn-phosphatidate phosphohydrolase
   H2O + Sphingosine 1-phosphate ⇌ Orthophosphate + Sphingosine  (cytoplasm)
   Genes: AT1G28090